A KEGG organism pathway
Organism: Campylobacter lari RM2100 (Prokaryotes > Bacteria > Campylobacterota > Campylobacter) (part 2 of 2)
The steps and any description are KEGG's general ones. This genome's genes are matched to them by orthology.

Further reactions:
3-Methyl-2-oxobutanoic acid + Acetyl-CoA <=> alpha-Isopropylmalate. alpha-Isopropylmalate + CoA <=> Acetyl-CoA + 3-Methyl-2-oxobutanoic acid + H2O (R01213, EC 2.3.3.13). Catalysed by 2-isopropylmalate synthase: CLA_0768.
L-Arogenate <=> L-Phenylalanine. L-Arogenate <=> L-Phenylalanine + H2O + CO2 (R00691, EC 4.2.1.51). Catalysed by chorismate mutase / prephenate dehydratase: pheA.
trans,trans-Farnesyl diphosphate <=> di-trans,poly-cis-Undecaprenyl diphosphate. trans,trans-Farnesyl diphosphate + 8 Isopentenyl diphosphate <=> di-trans,poly-cis-Undecaprenyl diphosphate + 8 Diphosphate (R06447, EC 2.5.1.31). Catalysed by undecaprenyl diphosphate synthase: ispU (CLA_0978).
trans,trans-Farnesyl diphosphate <=> all-trans-Octaprenyl diphosphate. trans,trans-Farnesyl diphosphate + 5 Isopentenyl diphosphate <=> all-trans-Octaprenyl diphosphate + 5 Diphosphate (R09248, EC 2.5.1.90). Catalysed by octaprenyl-diphosphate synthase: ispB (CLA_0771).
Acyl-carrier protein + Malonyl-CoA <=> Malonyl-[acyl-carrier protein]. Malonyl-CoA + Acyl-carrier protein <=> CoA + Malonyl-[acyl-carrier protein] (R01626, EC 2.3.1.39). Catalysed by [acyl-carrier-protein] S-malonyltransferase: fabD (CLA_0204).
Acetyl-CoA <=> Malonyl-CoA. ATP + Acetyl-CoA + HCO3- <=> ADP + Orthophosphate + Malonyl-CoA (R00742, EC 6.4.1.2). Catalysed by acetyl-CoA carboxylase, biotin carboxylase subunit: accC (CLA_1295); acetyl-CoA carboxylase carboxyl transferase subunit alpha: accA (CLA_0287); acetyl-CoA carboxylase carboxyl transferase subunit beta: accD (CLA_0214); acetyl-CoA carboxylase biotin carboxyl carrier protein: accB (CLA_1296).
Malonyl-CoA <=> Dodecanoyl-[acyl-carrier protein]. Malonyl-CoA + Acetyl-CoA <=> Dodecanoyl-[acyl-carrier protein] (R11671). Catalysed by 3-oxoacyl-[acyl-carrier protein] reductase: fabG (CLA_0269); [acyl-carrier-protein] S-malonyltransferase: fabD.
L-Aspartate <=> Oxaloacetate. L-Aspartate + 2-Oxoglutarate <=> Oxaloacetate + L-Glutamate (R00355, EC 2.6.1.1). Catalysed by aspartate aminotransferase: aspB.
Oxaloacetate <=> Phosphoenolpyruvate. ATP + Oxaloacetate <=> ADP + Phosphoenolpyruvate + CO2 (R00341, EC 4.1.1.49). Catalysed by phosphoenolpyruvate carboxykinase (ATP): pckA (CLA_1196).
Pyruvate <=> Phosphoenolpyruvate. ATP + Pyruvate <=> ADP + Phosphoenolpyruvate (R00200, EC 2.7.1.40). Catalysed by pyruvate kinase: pykF (CLA_0479).
Pyruvate <=> Acetyl-CoA. 2 Reduced ferredoxin + Acetyl-CoA + CO2 + 2 H+ <=> 2 Oxidized ferredoxin + Pyruvate + CoA (R01196, EC 1.2.7.1, 1.2.7.11). Catalysed by 2-oxoglutarate/2-oxoacid ferredoxin oxidoreductase subunit alpha: oorA (CLA_0816); 2-oxoglutarate/2-oxoacid ferredoxin oxidoreductase subunit beta: oorB (CLA_0815); pyruvate-ferredoxin/flavodoxin oxidoreductase: por (CLA_0388).
4-Coumarate <=> 4-Hydroxystyrene. 4-Coumarate <=> 4-Hydroxystyrene + CO2 (R02952, EC 4.1.1.102). Catalysed by flavin prenyltransferase: ubiX.
L-Tyrosine <=> 3-(4-Hydroxyphenyl)pyruvate. L-Tyrosine + 2-Oxoglutarate <=> 3-(4-Hydroxyphenyl)pyruvate + L-Glutamate (R00734, EC 2.6.1.1, 2.6.1.9). Catalysed by aspartate aminotransferase: aspB; histidinol-phosphate aminotransferase: hisC.
Dimethylallyl diphosphate <=> tRNA containing 6-isopentenyladenosine. Dimethylallyl diphosphate + tRNA adenine <=> Diphosphate + tRNA containing 6-isopentenyladenosine (R01122, EC 2.5.1.75). Catalysed by tRNA dimethylallyltransferase: miaA (CLA_1429).
Dimethylallyl diphosphate <=> 1-Hydroxy-2-methyl-2-butenyl 4-diphosphate. Dimethylallyl diphosphate + 2 Oxidized ferredoxin + H2O <=> 1-Hydroxy-2-methyl-2-butenyl 4-diphosphate + 2 Reduced ferredoxin + 2 H+ (R08210, EC 1.17.7.4). Catalysed by 4-hydroxy-3-methylbut-2-en-1-yl diphosphate reductase: ispH.
Chorismate <=> 3-[(1-Carboxyvinyl)oxy]benzoate. Chorismate <=> 3-[(1-Carboxyvinyl)oxy]benzoate + H2O (R10666, EC 4.2.1.151). Catalysed by chorismate dehydratase: mqnA2 (CLA_1291).
3-[(1-Carboxyvinyl)oxy]benzoate <=> 6-Amino-6-deoxyfutalosine. S-Adenosyl-L-methionine + 3-[(1-Carboxyvinyl)oxy]benzoate + H2O <=> 6-Amino-6-deoxyfutalosine + L-Methionine + HCO3- (R10667, EC 2.5.1.120). Catalysed by aminodeoxyfutalosine synthase: CLA_0427.
6-Amino-6-deoxyfutalosine <=> Dehypoxanthine futalosine. 6-Amino-6-deoxyfutalosine + H2O <=> Dehypoxanthine futalosine + Adenine (R10668, EC 3.2.2.30). Catalysed by adenosylhomocysteine/aminodeoxyfutalosine nucleosidase: pfs (CLA_0205).
Dehypoxanthine futalosine <=> Cyclic dehypoxanthine futalosine. Dehypoxanthine futalosine + S-Adenosyl-L-methionine <=> Cyclic dehypoxanthine futalosine + 5'-Deoxyadenosine + L-Methionine (R08588, EC 1.21.98.1). Catalysed by cyclic dehypoxanthinyl futalosine synthase: mqnC (CLA_0686).
Cyclic dehypoxanthine futalosine <=> 1,4-Dihydroxy-6-naphthoate. Cyclic dehypoxanthine futalosine <=> 1,4-Dihydroxy-6-naphthoate + Glycerone (R08589, EC 4.1.99.29). Catalysed by 5,8-dihydroxy-2-naphthoate synthase: mqnD (CLA_0154).
6-Amino-6-deoxyfutalosine <=> Futalosine. 6-Amino-6-deoxyfutalosine + H2O <=> Futalosine + Ammonia (R10695, EC 3.5.4.40). Catalysed by aminodeoxyfutalosine deaminase: CLA_0229.
2-Oxoglutarate <=> Succinyl-CoA. 2 Reduced ferredoxin + Succinyl-CoA + CO2 + 2 H+ <=> 2 Oxidized ferredoxin + 2-Oxoglutarate + CoA (R01197, EC 1.2.7.11, 1.2.7.3). Catalysed by 2-oxoglutarate/2-oxoacid ferredoxin oxidoreductase subunit alpha: oorA; 2-oxoglutarate/2-oxoacid ferredoxin oxidoreductase subunit beta: oorB; 2-oxoglutarate ferredoxin oxidoreductase subunit delta: oorD (CLA_0817); 2-oxoglutarate ferredoxin oxidoreductase subunit gamma: oorC (CLA_0814).
Uroporphyrinogen I <=> Coproporphyrinogen I. Uroporphyrinogen I <=> Coproporphyrinogen I + 4 CO2 (R04972, EC 4.1.1.37). Catalysed by uroporphyrinogen decarboxylase: hemE.
Heme <=> Biliverdin-IX-delta. Heme + 3 Reduced acceptor + 3 Oxygen <=> Biliverdin-IX-delta + CO + Fe2+ + 3 Acceptor + 3 H2O (R11816, EC 1.14.99.58). Catalysed by heme oxygenase (biliverdin-IX-beta and delta-forming): CLA_0339.
3-Phospho-D-glycerate <=> 3-Phospho-D-glyceroyl phosphate. ATP + 3-Phospho-D-glycerate <=> ADP + 3-Phospho-D-glyceroyl phosphate (R01512, EC 2.7.2.3). Catalysed by phosphoglycerate kinase: pgk (CLA_0416).
3-Phospho-D-glycerate <=> 3-Phosphonooxypyruvate. 3-Phospho-D-glycerate + NAD+ <=> 3-Phosphonooxypyruvate + NADH + H+ (R01513, EC 1.1.1.95). Catalysed by D-3-phosphoglycerate dehydrogenase / 2-oxoglutarate reductase: serA (CLA_1188).
L-Serine <=> Pyruvate. L-Serine <=> Pyruvate + Ammonia (R00220, EC 4.3.1.17, 4.3.1.19). Catalysed by L-serine dehydratase: sdaA (CLA_0085); threonine dehydratase: ilvA (CLA_0965).
L-Serine <=> O-Phospho-L-serine. O-Phospho-L-serine + H2O <=> L-Serine + Orthophosphate (R00582, EC 3.1.3.3). Catalysed by phosphoserine phosphatase: serB (CLA_1366).
O-Phospho-L-serine <=> 3-Phosphonooxypyruvate. O-Phospho-L-serine + 2-Oxoglutarate <=> 3-Phosphonooxypyruvate + L-Glutamate (R04173, EC 2.6.1.52). Catalysed by phosphoserine aminotransferase: serC (CLA_1349).
L-Cystathionine <=> L-Homocysteine. L-Cystathionine + H2O <=> L-Homocysteine + Ammonia + Pyruvate (R01286, EC 4.4.1.13). Catalysed by cysteine-S-conjugate beta-lyase: metC (CLA_0279).
2-Oxo-5-methylthiopentanoic acid <=> Homomethionine. 2-Oxo-5-methylthiopentanoic acid + L-Amino acid <=> Homomethionine + 2-Oxo acid (R08622, EC 2.6.1.-). Catalysed by branched-chain amino acid aminotransferase: ilvE.
2-Phospho-D-glycerate <=> Phosphoenolpyruvate. 2-Phospho-D-glycerate <=> Phosphoenolpyruvate + H2O (R00658, EC 4.2.1.11). Catalysed by enolase 1/2/3: eno (CLA_0152).
2-Phospho-D-glycerate <=> 3-Phospho-D-glycerate (R01518, EC 5.4.2.12). Catalysed by 2,3-bisphosphoglycerate-independent phosphoglycerate mutase: pgm (CLA_0268).
Ammonia <=> L-Glutamine. L-Glutamine + H2O <=> L-Glutamate + Ammonia (R00256, EC 3.5.1.2, 6.3.5.5). Catalysed by carbamoyl-phosphate synthase large subunit: carB; carbamoyl-phosphate synthase small subunit: carA; phosphoribosylformylglycinamidine synthase subunit PurQ / glutaminase: purQ (CLA_0707).
L-Proline <=> (S)-1-Pyrroline-5-carboxylate. L-Proline + NAD+ <=> (S)-1-Pyrroline-5-carboxylate + NADH + H+ (R01248, EC 1.5.1.2). Catalysed by pyrroline-5-carboxylate reductase: proC (CLA_0958).
L-Proline <=> (S)-1-Pyrroline-5-carboxylate. L-Proline + NADP+ <=> (S)-1-Pyrroline-5-carboxylate + NADPH + H+ (R01251, EC 1.5.1.2). Catalysed by pyrroline-5-carboxylate reductase: proC.
L-Proline <=> (S)-1-Pyrroline-5-carboxylate. L-Proline + Quinone <=> (S)-1-Pyrroline-5-carboxylate + Hydroquinone (R01253, EC 1.5.5.2). Catalysed by RHH-type transcriptional regulator, proline utilization regulon repressor / proline dehydrogenase / delta 1-pyrroline-5-carboxylate dehydrogenase: putA (CLA_0363).
CDP-diacylglycerol <=> Phosphatidylserine. CDP-diacylglycerol + L-Serine <=> CMP + Phosphatidylserine (R01800, EC 2.7.8.8). Catalysed by CDP-diacylglycerol---serine O-phosphatidyltransferase: pssA (CLA_1263).
Phosphatidylserine <=> Phosphatidylethanolamine. Phosphatidylserine <=> Phosphatidylethanolamine + CO2 (R02055, EC 4.1.1.65). Catalysed by phosphatidylserine decarboxylase: psd (CLA_0573), CLA_1262.
Phosphatidate <=> CDP-diacylglycerol. CTP + Phosphatidate <=> Diphosphate + CDP-diacylglycerol (R01799, EC 2.7.7.41). Catalysed by phosphatidate cytidylyltransferase: cdsA (CLA_1535).
Phosphatidate <=> 1-Acyl-sn-glycerol 3-phosphate. Phosphatidate + CoA <=> 1-Acyl-sn-glycerol 3-phosphate + Acyl-CoA (R02241, EC 2.3.1.51). Catalysed by 1-acyl-sn-glycerol-3-phosphate acyltransferase: plsC (CLA_0705).
1,2-Diacyl-sn-glycerol <=> Phosphatidate. ATP + 1,2-Diacyl-sn-glycerol <=> ADP + Phosphatidate (R02240, EC 2.7.1.107). Catalysed by diacylglycerol kinase (ATP): dgkA (CLA_0043).
Phosphatidylethanolamine <=> Phosphatidyl-N-methylethanolamine. S-Adenosyl-L-methionine + Phosphatidylethanolamine <=> S-Adenosyl-L-homocysteine + Phosphatidyl-N-methylethanolamine (R02056, EC 2.1.1.17). Catalysed by phosphatidylethanolamine/phosphatidyl-N-methylethanolamine N-methyltransferase: CLA_0502.
Phosphatidyl-N-methylethanolamine <=> Phosphatidyl-N-dimethylethanolamine. S-Adenosyl-L-methionine + Phosphatidyl-N-methylethanolamine <=> S-Adenosyl-L-homocysteine + Phosphatidyl-N-dimethylethanolamine (R03424, EC 2.1.1.71). Catalysed by phosphatidylethanolamine/phosphatidyl-N-methylethanolamine N-methyltransferase: CLA_0502.
Phosphatidyl-N-dimethylethanolamine <=> Phosphatidylcholine. S-Adenosyl-L-methionine + Phosphatidyl-N-dimethylethanolamine <=> S-Adenosyl-L-homocysteine + Phosphatidylcholine (R01320, EC 2.1.1.71). Catalysed by phosphatidylethanolamine/phosphatidyl-N-methylethanolamine N-methyltransferase: CLA_0502.
ADP <=> ATP. ATP + NDP <=> ADP + Nucleoside triphosphate (R00331, EC 2.7.4.6). Catalysed by nucleoside-diphosphate kinase: ndk (CLA_1333).
sn-Glycerol 3-phosphate <=> Glycerone phosphate. sn-Glycerol 3-phosphate + NAD+ <=> Glycerone phosphate + NADH + H+ (R00842, EC 1.1.1.94). Catalysed by glycerol-3-phosphate dehydrogenase (NAD(P)+): gpsA (CLA_1206).
sn-Glycerol 3-phosphate <=> Glycerone phosphate. sn-Glycerol 3-phosphate + NADP+ <=> Glycerone phosphate + NADPH + H+ (R00844, EC 1.1.1.94). Catalysed by glycerol-3-phosphate dehydrogenase (NAD(P)+): gpsA.
sn-Glycerol 3-phosphate <=> 1-Acyl-sn-glycerol 3-phosphate. Acyl phosphate + sn-Glycerol 3-phosphate <=> 1-Acyl-sn-glycerol 3-phosphate + Orthophosphate (R12241, EC 2.3.1.275). Catalysed by acyl phosphate:glycerol-3-phosphate acyltransferase: plsY (CLA_0177).
D-Ribulose 5-phosphate <=> D-Xylulose 5-phosphate (R01529, EC 5.1.3.1). Catalysed by ribulose-phosphate 3-epimerase: rpe (CLA_1028).
2-Polyprenyl-6-methoxy-1,4-benzoquinone <=> 2-Polyprenyl-3-methyl-6-methoxy-1,4-benzoquinone. 2-Polyprenyl-6-methoxy-1,4-benzoquinone + S-Adenosyl-L-methionine <=> 2-Polyprenyl-3-methyl-6-methoxy-1,4-benzoquinone + S-Adenosyl-L-homocysteine (R08774). Catalysed by demethylmenaquinone methyltransferase / 2-methoxy-6-polyprenyl-1,4-benzoquinol methylase: ubiE.
D-Fructose 1,6-bisphosphate <=> Glycerone phosphate + D-Glyceraldehyde 3-phosphate (R01068, EC 4.1.2.13). Catalysed by fructose-bisphosphate aldolase, class II: fbaA (CLA_0913).
D-Glyceraldehyde 3-phosphate <=> Glycerone phosphate (R01015, EC 5.3.1.1). Catalysed by triosephosphate isomerase (TIM): tpiA (CLA_0415).
D-Glyceraldehyde 3-phosphate <=> 3-Phospho-D-glyceroyl phosphate. D-Glyceraldehyde 3-phosphate + Orthophosphate + NAD+ <=> 3-Phospho-D-glyceroyl phosphate + NADH + H+ (R01061, EC 1.2.1.12). Catalysed by glyceraldehyde 3-phosphate dehydrogenase (phosphorylating): gapA (CLA_0417).
D-Glyceraldehyde 3-phosphate + D-Fructose 6-phosphate <=> D-Erythrose 4-phosphate + D-Xylulose 5-phosphate. D-Fructose 6-phosphate + D-Glyceraldehyde 3-phosphate <=> D-Erythrose 4-phosphate + D-Xylulose 5-phosphate (R01067, EC 2.2.1.1). Catalysed by transketolase: tkt (CLA_0116).
D-Glyceraldehyde 3-phosphate + Sedoheptulose 7-phosphate <=> D-Xylulose 5-phosphate + D-Ribose 5-phosphate. Sedoheptulose 7-phosphate + D-Glyceraldehyde 3-phosphate <=> D-Ribose 5-phosphate + D-Xylulose 5-phosphate (R01641, EC 2.2.1.1). Catalysed by transketolase: tkt.
D-Ribose 5-phosphate <=> 5-Phospho-alpha-D-ribose 1-diphosphate. ATP + D-Ribose 5-phosphate <=> AMP + 5-Phospho-alpha-D-ribose 1-diphosphate (R01049, EC 2.7.6.1). Catalysed by ribose-phosphate pyrophosphokinase: prs (CLA_1270).
D-Ribose 5-phosphate <=> D-Ribulose 5-phosphate (R01056, EC 5.3.1.6). Catalysed by ribose 5-phosphate isomerase B: rpiB (CLA_0682).
D-Glyceraldehyde 3-phosphate + Sedoheptulose 7-phosphate <=> D-Erythrose 4-phosphate + D-Fructose 6-phosphate. Sedoheptulose 7-phosphate + D-Glyceraldehyde 3-phosphate <=> D-Erythrose 4-phosphate + D-Fructose 6-phosphate (R08575, EC 2.2.1.2). Catalysed by transaldolase: tal (CLA_1365).
D-Fructose 6-phosphate <=> D-Fructose 1,6-bisphosphate. D-Fructose 1,6-bisphosphate + H2O <=> D-Fructose 6-phosphate + Orthophosphate (R00762, EC 3.1.3.11). Catalysed by fructose-1,6-bisphosphatase I: fbp (CLA_0722).
Indole <=> L-Tryptophan. L-Serine + Indole <=> L-Tryptophan + H2O (R00674, EC 4.2.1.20). Catalysed by tryptophan synthase beta chain: trpB.
L-Arginine <=> Agmatine. L-Arginine <=> Agmatine + CO2 (R00566, EC 4.1.1.19). Catalysed by arginine decarboxylase: speA (CLA_0746).
Agmatine <=> N-Carbamoylputrescine. Agmatine + H2O <=> N-Carbamoylputrescine + Ammonia (R01416, EC 3.5.3.12). Catalysed by agmatine deiminase: CLA_0875, aguA (CLA_0897).
Agmatine <=> N1-[(S)-3-amino-3-carboxypropyl]agmatine. N1-[(S)-3-amino-3-carboxypropyl]agmatine + NADP+ + H2O <=> Agmatine + L-Aspartate 4-semialdehyde + NADPH + H+ (R13291, EC 1.5.1.55). Catalysed by carboxyaminopropylagmatine dehydrogenase: CLA_0458.
N1-[(S)-3-amino-3-carboxypropyl]agmatine <=> N1-(3-Aminopropyl)agmatine. N1-[(S)-3-amino-3-carboxypropyl]agmatine <=> N1-(3-Aminopropyl)agmatine + CO2 (R13284, EC 4.1.1.127). Catalysed by carboxyaminopropylagmatine decarboxylase: nspC (CLA_0354).
Prephenate <=> 3-(4-Hydroxyphenyl)pyruvate. Prephenate + NAD+ <=> 3-(4-Hydroxyphenyl)pyruvate + CO2 + NADH + H+ (R01728, EC 1.3.1.12). Catalysed by prephenate dehydrogenase: tyrA (CLA_0216).
(S)-Malate <=> Oxaloacetate. (S)-Malate + Quinone <=> Oxaloacetate + Hydroquinone (R00361, EC 1.1.5.4). Catalysed by malate dehydrogenase (quinone): mqo (CLA_0480).
(S)-Malate <=> Fumarate. (S)-Malate <=> Fumarate + H2O (R01082, EC 4.2.1.2). Catalysed by fumarate hydratase, class II: fumC (CLA_0424).
D-Glucose 1-phosphate <=> alpha-D-Glucose 6-phosphate (R00959, EC 5.4.2.2). Catalysed by phosphomannomutase / phosphoglucomutase: CLA_0256.
alpha-D-Glucose 6-phosphate <=> beta-D-Glucose 6-phosphate (R02739, EC 5.3.1.9). Catalysed by glucose-6-phosphate isomerase: pgi (CLA_0249).
alpha-D-Glucose 6-phosphate <=> beta-D-Fructose 6-phosphate (R02740, EC 5.3.1.9). Catalysed by glucose-6-phosphate isomerase: pgi.
alpha-D-Glucose 6-phosphate <=> D-Fructose 6-phosphate (R13199, EC 5.3.1.9). Catalysed by glucose-6-phosphate isomerase: pgi.
D-Glucose 1-phosphate <=> D-Glucose 6-phosphate (R08639, EC 5.4.2.2). Catalysed by phosphomannomutase / phosphoglucomutase: CLA_0256.
D-Glucose 6-phosphate <=> D-Fructose 6-phosphate (R00771, EC 5.3.1.9). Catalysed by glucose-6-phosphate isomerase: pgi.
Succinate <=> Fumarate. Quinone + Succinate <=> Hydroquinone + Fumarate (R02164, EC 1.3.5.1). Catalysed by succinate dehydrogenase flavoprotein subunit: frdA (CLA_0334); succinate dehydrogenase cytochrome b subunit: CLA_0403; succinate dehydrogenase iron-sulfur subunit: frdB (CLA_0335); succinate dehydrogenase subunit C: frdC (CLA_0333).
L-Threonine <=> 2-Oxobutanoate. L-Threonine <=> 2-Oxobutanoate + Ammonia (R00996, EC 4.3.1.19). Catalysed by threonine dehydratase: ilvA.
Fe-coproporphyrin III <=> Coproporphyrin III. Fe-coproporphyrin III + 2 H+ <=> Coproporphyrin III + Fe2+ (R11329, EC 4.99.1.9). Catalysed by protoporphyrin/coproporphyrin ferrochelatase: hemH.
Aminofructose 6-phosphate <=> Iminoerythrose 4-phosphate. Aminofructose 6-phosphate + D-Ribose 5-phosphate <=> Iminoerythrose 4-phosphate + Sedoheptulose 7-phosphate (R06590, EC 2.2.1.1). Catalysed by transketolase: tkt.
AMP <=> ADP. ATP + AMP <=> 2 ADP (R00127, EC 2.7.4.3). Catalysed by adenylate kinase: adk (CLA_0648).
IMP <=> 1-(5'-Phosphoribosyl)-5-formamido-4-imidazolecarboxamide. IMP + H2O <=> 1-(5'-Phosphoribosyl)-5-formamido-4-imidazolecarboxamide (R01127, EC 3.5.4.10). Catalysed by phosphoribosylaminoimidazolecarboxamide formyltransferase / IMP cyclohydrolase: purH (CLA_0545).
IMP <=> Xanthosine 5'-phosphate. IMP + NAD+ + H2O <=> Xanthosine 5'-phosphate + NADH + H+ (R01130, EC 1.1.1.205). Catalysed by IMP dehydrogenase: guaB (CLA_1159).
Xanthosine 5'-phosphate <=> Xanthine. Xanthosine 5'-phosphate + Diphosphate <=> Xanthine + 5-Phospho-alpha-D-ribose 1-diphosphate (R02142, EC 2.4.2.22). Catalysed by xanthine phosphoribosyltransferase: CLA_0429.
Xanthosine 5'-phosphate <=> Xanthosine. Xanthosine 5'-phosphate + H2O <=> Xanthosine + Orthophosphate (R02719, EC 3.1.3.5). Catalysed by 5'/3'-nucleotidase: surE (CLA_1380).
L-Asparagine <=> L-Aspartate. L-Asparagine + H2O <=> L-Aspartate + Ammonia (R00485, EC 3.5.1.1). Catalysed by L-asparaginase: ansB (CLA_0080); L-asparaginase / beta-aspartyl-peptidase: CLA_1392.
Sulfate <=> Adenylyl sulfate. ATP + Sulfate <=> Diphosphate + Adenylyl sulfate (R00529, EC 2.7.7.4). Catalysed by sulfate adenylyltransferase: sat (CLA_0243).
Ethanol <=> Acetaldehyde. Ethanol + NADP+ <=> Acetaldehyde + NADPH + H+ (R00746, EC 1.1.1.2). Catalysed by alcohol dehydrogenase (NADP+): CLA_0343.
5-Phosphoribosylamine <=> 5-Phospho-alpha-D-ribose 1-diphosphate. 5-Phosphoribosylamine + Diphosphate + L-Glutamate <=> L-Glutamine + 5-Phospho-alpha-D-ribose 1-diphosphate + H2O (R01072, EC 2.4.2.14). Catalysed by amidophosphoribosyltransferase: purF (CLA_1407).
L-Leucine <=> 4-Methyl-2-oxopentanoate. L-Leucine + 2-Oxoglutarate <=> 4-Methyl-2-oxopentanoate + L-Glutamate (R01090, EC 2.6.1.42). Catalysed by branched-chain amino acid aminotransferase: ilvE.
Apo-[acyl-carrier protein] <=> Acyl-carrier protein. CoA + Apo-[acyl-carrier protein] <=> Adenosine 3',5'-bisphosphate + Acyl-carrier protein (R01625, EC 2.7.8.7). Catalysed by holo-[acyl-carrier protein] synthase: acpS (CLA_0270).
5-Phosphoribosylamine <=> 5'-Phosphoribosylglycinamide. ATP + 5-Phosphoribosylamine + Glycine <=> ADP + Orthophosphate + 5'-Phosphoribosylglycinamide (R04144, EC 6.3.4.13). Catalysed by phosphoribosylamine---glycine ligase: purD (CLA_0504).
5'-Phosphoribosylglycinamide <=> 5'-Phosphoribosyl-N-formylglycinamide. 10-Formyltetrahydrofolate + 5'-Phosphoribosylglycinamide <=> Tetrahydrofolate + 5'-Phosphoribosyl-N-formylglycinamide (R04325, EC 2.1.2.2). Catalysed by phosphoribosylglycinamide formyltransferase 1: purN (CLA_1471).
5'-Phosphoribosyl-N-formylglycinamide <=> 2-(Formamido)-N1-(5'-phosphoribosyl)acetamidine. ATP + 5'-Phosphoribosyl-N-formylglycinamide + L-Glutamine + H2O <=> ADP + Orthophosphate + 2-(Formamido)-N1-(5'-phosphoribosyl)acetamidine + L-Glutamate (R04463, EC 6.3.5.3). Catalysed by phosphoribosylformylglycinamidine synthase subunit PurS: purS (CLA_0708); phosphoribosylformylglycinamidine synthase subunit PurQ / glutaminase: purQ; phosphoribosylformylglycinamidine synthase subunit PurL: purL (CLA_0547).
2-(Formamido)-N1-(5'-phosphoribosyl)acetamidine <=> Aminoimidazole ribotide. ATP + 2-(Formamido)-N1-(5'-phosphoribosyl)acetamidine <=> ADP + Orthophosphate + Aminoimidazole ribotide (R04208, EC 6.3.3.1). Catalysed by phosphoribosylformylglycinamidine cyclo-ligase: purM (CLA_0052).
5-Carboxyamino-1-(5-phospho-D-ribosyl)imidazole <=> 1-(5-Phospho-D-ribosyl)-5-amino-4-imidazolecarboxylate (R07405, EC 5.4.99.18). Catalysed by 5-(carboxyamino)imidazole ribonucleotide mutase: purE (CLA_1004).
1-(5-Phospho-D-ribosyl)-5-amino-4-imidazolecarboxylate <=> 1-(5'-Phosphoribosyl)-5-amino-4-(N-succinocarboxamide)-imidazole. ATP + 1-(5-Phospho-D-ribosyl)-5-amino-4-imidazolecarboxylate + L-Aspartate <=> ADP + Orthophosphate + 1-(5'-Phosphoribosyl)-5-amino-4-(N-succinocarboxamide)-imidazole (R04591, EC 6.3.2.6). Catalysed by phosphoribosylaminoimidazole-succinocarboxamide synthase: purC (CLA_0709).
1-(5'-Phosphoribosyl)-5-amino-4-(N-succinocarboxamide)-imidazole <=> 1-(5'-Phosphoribosyl)-5-amino-4-imidazolecarboxamide. 1-(5'-Phosphoribosyl)-5-amino-4-(N-succinocarboxamide)-imidazole <=> Fumarate + 1-(5'-Phosphoribosyl)-5-amino-4-imidazolecarboxamide (R04559, EC 4.3.2.2). Catalysed by adenylosuccinate lyase: purB (CLA_0024).
1-(5'-Phosphoribosyl)-5-amino-4-imidazolecarboxamide <=> 1-(5'-Phosphoribosyl)-5-formamido-4-imidazolecarboxamide. 10-Formyltetrahydrofolate + 1-(5'-Phosphoribosyl)-5-amino-4-imidazolecarboxamide <=> Tetrahydrofolate + 1-(5'-Phosphoribosyl)-5-formamido-4-imidazolecarboxamide (R04560, EC 2.1.2.3). Catalysed by phosphoribosylaminoimidazolecarboxamide formyltransferase / IMP cyclohydrolase: purH.
2-Octaprenyl-6-methoxy-1,4-benzoquinone <=> 2-Octaprenyl-3-methyl-6-methoxy-1,4-benzoquinone. 2-Octaprenyl-6-methoxy-1,4-benzoquinone + S-Adenosyl-L-methionine <=> 2-Octaprenyl-3-methyl-6-methoxy-1,4-benzoquinone + S-Adenosyl-L-homocysteine (R04990). Catalysed by demethylmenaquinone methyltransferase / 2-methoxy-6-polyprenyl-1,4-benzoquinol methylase: ubiE.
UDP-glucose <=> D-Glucose 1-phosphate. UTP + D-Glucose 1-phosphate <=> Diphosphate + UDP-glucose (R00289, EC 2.7.7.9). Catalysed by UTP--glucose-1-phosphate uridylyltransferase: galU (CLA_0250).

Other genes on the map:
plsX (CLA_1336): acyl phosphate synthase [K03621; EC 2.3.1.274]
aguB (CLA_0895): N-carbamoylputrescine amidohydrolase [K12251; EC 3.5.1.53]

Name of this pathway: Biosynthesis of secondary metabolites - Campylobacter lari RM2100
KEGG pathway cla01110

Modules complete in this genome:
Valine/isoleucine biosynthesis, pyruvate => valine / 2-oxobutanoate => isoleucine (M00019)
Cysteine biosynthesis, serine => cysteine (M00021)
Shikimate pathway, phosphoenolpyruvate + erythrose-4P => chorismate (M00022)
Histidine biosynthesis, PRPP => histidine (M00026)
Threonine biosynthesis, aspartate => homoserine => threonine (M00018)
Heme biosynthesis, plants and bacteria, glutamate => heme (M00121)
